# Cardiolipin Biosynthesis CL(10:0/i-15:0/18:0/a-25:0) (SMP0181436, PW183128)

Organism: Homo sapiens
Category: Metabolite Pathway / Metabolic

## Description
Cardiolipin (CL) is an important component of the inner mitochondrial membrane where it constitutes about 20% of the total lipid composition. It is essential for the optimal function of numerous enzymes that are involved in mitochondrial energy metabolism (Wikipedia). Cardiolipin biosynthesis occurs mainly in the mitochondria, but there also exists an alternative synthesis route for CDP-diacylglycerol that takes place in the endoplasmic reticulum. This second route may supplement this pathway. All membrane-localized enzymes are coloured dark green in the image. First, dihydroxyacetone phosphate (or glycerone phosphate) from glycolysis is used by the cytosolic enzyme glycerol-3-phosphate dehydrogenase [NAD(+)] to synthesize sn-glycerol 3-phosphate. Second, the mitochondrial outer membrane enzyme glycerol-3-phosphate acyltransferase esterifies an acyl-group to the sn-1 position of sn-glycerol 3-phosphate to form 1-acyl-sn-glycerol 3-phosphate (lysophosphatidic acid or LPA). Third, the enzyme 1-acyl-sn-glycerol-3-phosphate acyltransferase converts LPA into phosphatidic acid (PA or 1,2-diacyl-sn-glycerol 3-phosphate) by esterifying an acyl-group to the sn-2 position of the glycerol backbone. PA is then transferred to the inner mitochondrial membrane to continue cardiolipin synthesis. Fourth, magnesium-dependent phosphatidate cytidylyltransferase catalyzes the conversion of PA into CDP-diacylglycerol. Fifth, CDP-diacylglycerol--glycerol-3-phosphate 3-phosphatidyltransferase synthesizes phosphatidylglycerophosphate (PGP). Sixth, phosphatidylglycerophosphatase and protein-tyrosine phosphatase dephosphorylates PGP to form phosphatidylglycerol (PG). Last, cardiolipin synthase catalyzes the synthesis of cardiolipin by transferring a phosphatidyl group from a second CDP-diacylglycerol to PG. It requires a divalent metal cation cofactor.

## References
PMID 16678169, PMID 21173190, PMID 22409430, PMID 16460752, PMID 24549054, PMID 7772607, PMID 14702039, PMID 17974005